# Metabolic pathways - Verticillium dahliae (part 4 of 9)
KEGG pathway vda01100
Organism: Verticillium dahliae (Eukaryotes > Fungi > Ascomycetes > Sordariomycetes)
The steps and any description are KEGG's general ones. This genome's genes are matched to them by orthology.

Cholesterol biosynthesis, FPP => cholesterol (module M00101, partly present):
(15) Lathosterol <=> 7-Dehydrocholesterol. Lathosterol + 2 Ferrocytochrome b5 + Oxygen + 2 H+ <=> 7-Dehydrocholesterol + 2 Ferricytochrome b5 + 2 H2O (R07215, EC 1.14.19.20). Catalysed by Delta7-sterol 5-desaturase: VDAG_00248, VDAG_06314.
(16) 7-Dehydrocholesterol <=> Cholesterol. Cholesterol + NAD+ <=> 7-Dehydrocholesterol + NADH + H+ (R01451, EC 1.3.1.21). Catalysed by 7-dehydrocholesterol reductase: VDAG_07075. Alternatively: Cholesterol + NADP+ <=> 7-Dehydrocholesterol + NADPH + H+ (R01456, EC 1.3.1.21). Catalysed by 7-dehydrocholesterol reductase: VDAG_07075.

Reductive pentose phosphate cycle (Calvin cycle) (module M00165, partly present):
(1) CO2 + D-Ribulose 1,5-bisphosphate <=> 3-Phospho-D-glycerate. Reaction R00024. No gene is listed for this step.
(2) 3-Phospho-D-glycerate <=> 3-Phospho-D-glyceroyl phosphate. Reaction R01512 (VDAG_07805), as in step 7 of module M00001.
(3) 3-Phospho-D-glyceroyl phosphate <=> D-Glyceraldehyde 3-phosphate. Reaction R01061 (VDAG_08916), as in step 6 of module M00001.
(4) D-Glyceraldehyde 3-phosphate <=> Glycerone phosphate. Reaction R01015 (VDAG_05891, VDAG_09332), as in step 5 of module M00001.
(5) D-Glyceraldehyde 3-phosphate + Glycerone phosphate <=> D-Fructose 1,6-bisphosphate. Reaction R01068 (VDAG_07429, VDAG_07560), as in step 4 of module M00001.
(6) D-Fructose 1,6-bisphosphate <=> D-Fructose 6-phosphate. Reaction R00762 (VDAG_10101), as in step 8 of module M00003.
(7) D-Fructose 6-phosphate + D-Glyceraldehyde 3-phosphate <=> D-Erythrose 4-phosphate + D-Xylulose 5-phosphate. Reaction R01067 (VDAG_00251), as in step 8 of module M00004.
(8) D-Erythrose 4-phosphate + Glycerone phosphate <=> Sedoheptulose 1,7-bisphosphate. Sedoheptulose 1,7-bisphosphate <=> Glycerone phosphate + D-Erythrose 4-phosphate (R01829, EC 4.1.2.13). Catalysed by fructose-bisphosphate aldolase, class II: VDAG_07429, VDAG_07560.
(9) From the product of step 7: D-Erythrose 4-phosphate + D-Fructose 6-phosphate <=> Sedoheptulose 7-phosphate + D-Glyceraldehyde 3-phosphate. Reaction R08575 (VDAG_02628, VDAG_04527), as in step 7 of module M00004.
(10) From the product of step 8: Sedoheptulose 1,7-bisphosphate <=> Sedoheptulose 7-phosphate. Sedoheptulose 1,7-bisphosphate + H2O <=> Sedoheptulose 7-phosphate + Orthophosphate (R01845, EC 3.1.3.37). Catalysed by sedoheptulose-bisphosphatase: VDAG_06049.
(11) Sedoheptulose 7-phosphate + D-Glyceraldehyde 3-phosphate <=> D-Ribose 5-phosphate + D-Xylulose 5-phosphate. Reaction R01641 (VDAG_00251), as in step 6 of module M00004.
(12) D-Ribose 5-phosphate <=> D-Ribulose 5-phosphate. Reaction R01056 (VDAG_08063), as in step 5 of module M00004.
(13) From the product of step 11: D-Xylulose 5-phosphate <=> D-Ribulose 5-phosphate. Reaction R01529 (VDAG_08773), as in step 4 of module M00004.
(14) D-Ribulose 5-phosphate <=> D-Ribulose 1,5-bisphosphate. Reaction R01523. No gene is listed for this step.

Tetrahydrofolate biosynthesis, GTP => THF (module M00126, partly present):
(1) GTP <=> Formamidopyrimidine nucleoside triphosphate. GTP + H2O <=> Formamidopyrimidine nucleoside triphosphate (R00428, EC 3.5.4.16). Catalysed by GTP cyclohydrolase IA: VDAG_05019.
(2) Formamidopyrimidine nucleoside triphosphate <=> 2,5-Diaminopyrimidine nucleoside triphosphate. Formamidopyrimidine nucleoside triphosphate + H2O <=> 2,5-Diaminopyrimidine nucleoside triphosphate + Formate (R05046, EC 3.5.4.16). Catalysed by GTP cyclohydrolase IA: VDAG_05019.
(3) 2,5-Diaminopyrimidine nucleoside triphosphate <=> 2,5-Diamino-6-(5'-triphosphoryl-3',4'-trihydroxy-2'-oxopentyl)-amino-4-oxopyrimidine (R05048, EC 3.5.4.16). Catalysed by GTP cyclohydrolase IA: VDAG_05019.
(4) 2,5-Diamino-6-(5'-triphosphoryl-3',4'-trihydroxy-2'-oxopentyl)-amino-4-oxopyrimidine <=> 7,8-Dihydroneopterin 3'-triphosphate. 7,8-Dihydroneopterin 3'-triphosphate + H2O <=> 2,5-Diamino-6-(5'-triphosphoryl-3',4'-trihydroxy-2'-oxopentyl)-amino-4-oxopyrimidine (R04639, EC 3.5.4.16). Catalysed by GTP cyclohydrolase IA: VDAG_05019.
(5) 7,8-Dihydroneopterin 3'-triphosphate <=> Dihydroneopterin phosphate. Reaction R04638. No gene is listed for this step.
(6) Dihydroneopterin phosphate <=> 7,8-Dihydroneopterin. Reaction R04621. No gene is listed for this step.
Alternative to steps 5-6: 7,8-Dihydroneopterin 3'-triphosphate <=> 7,8-Dihydroneopterin. 7,8-Dihydroneopterin 3'-triphosphate + 3 H2O <=> 7,8-Dihydroneopterin + 3 Orthophosphate (R04620, EC 3.1.3.1). Catalysed by alkaline phosphatase: VDAG_00831, VDAG_03388, VDAG_05667; alkaline phosphatase D: VDAG_08366.
(7) 7,8-Dihydroneopterin <=> 6-(Hydroxymethyl)-7,8-dihydropterin. Reaction R03504. No gene is listed for this step.
(8) 6-(Hydroxymethyl)-7,8-dihydropterin <=> 6-Hydroxymethyl-7,8-dihydropterin diphosphate. ATP + 6-(Hydroxymethyl)-7,8-dihydropterin <=> AMP + 6-Hydroxymethyl-7,8-dihydropterin diphosphate (R03503, EC 2.7.6.3). Catalysed by 2-amino-4-hydroxy-6-hydroxymethyldihydropteridine diphosphokinase / dihydropteroate synthase: VDAG_00591.
(9) From the product of step 7: 6-(Hydroxymethyl)-7,8-dihydropterin <=> Dihydropteroate. 6-(Hydroxymethyl)-7,8-dihydropterin + 4-Aminobenzoate <=> Dihydropteroate + H2O (R03066, EC 2.5.1.15). Catalysed by 2-amino-4-hydroxy-6-hydroxymethyldihydropteridine diphosphokinase / dihydropteroate synthase: VDAG_00591.
(10) From the product of step 8: 6-Hydroxymethyl-7,8-dihydropterin diphosphate <=> Dihydropteroate. 6-Hydroxymethyl-7,8-dihydropterin diphosphate + 4-Aminobenzoate <=> Diphosphate + Dihydropteroate (R03067, EC 2.5.1.15). Catalysed by 2-amino-4-hydroxy-6-hydroxymethyldihydropteridine diphosphokinase / dihydropteroate synthase: VDAG_00591.
(11) Dihydropteroate <=> Dihydrofolate. ATP + Dihydropteroate + L-Glutamate <=> ADP + Orthophosphate + Dihydrofolate (R02237, EC 6.3.2.12, 6.3.2.17). Catalysed by folylpolyglutamate synthase: VDAG_06886, VDAG_06887; dihydrofolate synthase: VDAG_00241.
(12) Dihydrofolate <=> Tetrahydrofolate. Tetrahydrofolate + NAD+ <=> Dihydrofolate + NADH + H+ (R00936, EC 1.5.1.3). Catalysed by dihydrofolate reductase: VDAG_06417. Alternatively: Tetrahydrofolate + NADP+ <=> Dihydrofolate + NADPH + H+ (R00939, EC 1.5.1.3). Catalysed by dihydrofolate reductase: VDAG_06417.

GPI-anchor biosynthesis, core oligosaccharide (module M00065, partly present):
(1) 1-Phosphatidyl-D-myo-inositol <=> (GlcNAc)1 (Ino-P)1. UDP-N-acetyl-D-glucosamine + 1-Phosphatidyl-D-myo-inositol <=> UDP + G00143 (R05916, EC 2.4.1.198). Catalysed by phosphatidylinositol N-acetylglucosaminyltransferase subunit A: VDAG_07550; phosphatidylinositol N-acetylglucosaminyltransferase subunit H: VDAG_08874; phosphatidylinositol N-acetylglucosaminyltransferase subunit C: VDAG_01903; phosphatidylinositol N-acetylglucosaminyltransferase subunit Q: VDAG_00842; phosphatidylinositol N-acetylglucosaminyltransferase subunit P: VDAG_00943; dolichol phosphate-mannose biosynthesis regulatory protein: VDAG_06535.
(2) (GlcNAc)1 (Ino-P)1 <=> (GlcN)1 (Ino-P)1. G00143 + H2O <=> G00144 + Acetate (R05917, EC 3.5.1.89). Catalysed by N-acetylglucosaminylphosphatidylinositol deacetylase: VDAG_09637.
(3) (GlcN)1 (Ino-P)1 <=> (GlcN)1 (Ino(acyl)-P)1. G00144 + Palmitoyl-CoA <=> G00145 + CoA (R05918, EC 2.3.-.-). Catalysed by glucosaminylphosphatidylinositol acyltransferase: VDAG_06064.
(4) (GlcN)1 (Ino(acyl)-P)1 <=> (GlcN)1 (Ino(acyl)-P)1 (Man)1. Dolichyl phosphate D-mannose + G00145 <=> Dolichyl phosphate + G00146 (R05919, EC 2.4.1.-). Catalysed by GPI mannosyltransferase 1 subunit M: VDAG_06005.
(5) (GlcN)1 (Ino(acyl)-P)1 (Man)1 <=> (GlcN)1 (Ino(acyl)-P)1 (Man)2. G00146 + Dolichyl phosphate D-mannose <=> G13128 + Dolichyl phosphate (R12350, EC 2.4.1.-). Catalysed by GPI mannosyltransferase 2: VDAG_05407.
(6) (GlcN)1 (Ino(acyl)-P)1 (Man)2 <=> (GlcN)1 (Ino(acyl)-P)1 (Man)2 (EtN)1 (P)1. G13128 + Phosphatidylethanolamine <=> G00148 + 1,2-Diacyl-sn-glycerol (R12351, EC 2.7.-.-). Catalysed by GPI ethanolamine phosphate transferase 1: VDAG_09034.
(7) (GlcN)1 (Ino(acyl)-P)1 (Man)2 (EtN)1 (P)1 <=> (GlcN)1 (Ino(acyl)-P)1 (Man)3 (EtN)1 (P)1. Dolichyl phosphate D-mannose + G00148 <=> Dolichyl phosphate + G00149 (R05922, EC 2.4.1.-). Catalysed by GPI mannosyltransferase 3: VDAG_05742.
(8) (GlcN)1 (Ino(acyl)-P)1 (Man)3 (EtN)1 (P)1 <=> (GlcN)1 (Ino(acyl)-P)1 (Man)3 (EtN)2 (P)2. Phosphatidylethanolamine + G00149 <=> 1,2-Diacyl-sn-glycerol + G13044 (R08107, EC 2.7.-.-). Catalysed by GPI ethanolamine phosphate transferase 2/3 subunit F: VDAG_00298; GPI ethanolamine phosphate transferase 3 subunit O: VDAG_05932.
(9) (GlcN)1 (Ino(acyl)-P)1 (Man)3 (EtN)2 (P)2 <=> (GlcN)1 (Ino(acyl)-P)1 (Man)3 (EtN)3 (P)3. Phosphatidylethanolamine + G13044 <=> 1,2-Diacyl-sn-glycerol + G13152 (R12702, EC 2.7.-.-). Catalysed by GPI ethanolamine phosphate transferase 2/3 subunit F: VDAG_00298; ethanolamine phosphate transferase 2 subunit G: VDAG_06321.

Heme biosynthesis, plants and bacteria, glutamate => heme (module M00121, partly present):
(1) L-Glutamate <=> L-Glutamyl-tRNA(Glu). tRNA(Glu) + L-Glutamate + ATP <=> L-Glutamyl-tRNA(Glu) + Diphosphate + AMP (R05578, EC 6.1.1.17). Catalysed by glutamyl-tRNA synthetase: VDAG_05026, VDAG_05696.
(2) L-Glutamyl-tRNA(Glu) <=> (S)-4-Amino-5-oxopentanoate. Reaction R04109. No gene is listed for this step.
(3) (S)-4-Amino-5-oxopentanoate <=> 5-Aminolevulinate. 5-Aminolevulinate <=> (S)-4-Amino-5-oxopentanoate (R02272, EC 5.4.3.8). Catalysed by glutamate-1-semialdehyde 2,1-aminomutase: VDAG_05446.
(4) 5-Aminolevulinate <=> Porphobilinogen. Reaction R00036 (VDAG_08605), as in step 2 of module M00868.
(5) Porphobilinogen <=> Hydroxymethylbilane. Reaction R00084 (VDAG_05062), as in step 3 of module M00868.
(6) Hydroxymethylbilane <=> Uroporphyrinogen III. Reaction R03165 (VDAG_09445), as in step 4 of module M00868.
(7) Uroporphyrinogen III <=> Coproporphyrinogen III. Reaction R03197 (VDAG_08717), as in step 5 of module M00868.
(8) Coproporphyrinogen III <=> Protoporphyrinogen IX. Reaction R03220 (VDAG_01226), as in step 6 of module M00868.
(9) Protoporphyrinogen IX <=> Protoporphyrin. Reaction R03222 (VDAG_04485), as in step 7 of module M00868.
(10) Protoporphyrin <=> Heme. Reaction R00310 (VDAG_10248), as in step 8 of module M00868.

Methionine biosynthesis, aspartate => homoserine => methionine (module M00017, partly present):
(1) L-Aspartate <=> 4-Phospho-L-aspartate. Reaction R00480 (VDAG_01396), as in step 1 of module M00018.
(2) 4-Phospho-L-aspartate <=> L-Aspartate 4-semialdehyde. Reaction R02291 (VDAG_02459), as in step 2 of module M00018.
(3) L-Aspartate 4-semialdehyde <=> L-Homoserine. Reaction R01773 (VDAG_10103), as in step 3 of module M00018. Alternatively: Reaction R01775 (VDAG_10103), as in step 3 of module M00018.
(4) L-Homoserine <=> O-Succinyl-L-homoserine. Succinyl-CoA + L-Homoserine <=> CoA + O-Succinyl-L-homoserine (R01777, EC 2.3.1.46). Catalysed by homoserine O-acetyltransferase/O-succinyltransferase: VDAG_00612.
(5) O-Succinyl-L-homoserine <=> L-Cystathionine. O-Succinyl-L-homoserine + L-Cysteine <=> L-Cystathionine + Succinate (R03260, EC 2.5.1.48). Catalysed by cystathionine gamma-synthase: VDAG_04090, VDAG_09420.
(6) From the product of step 3: L-Homoserine <=> O-Phospho-L-homoserine. Reaction R01771 (VDAG_01850), as in step 4 of module M00018.
(7) O-Phospho-L-homoserine <=> L-Cystathionine. Reaction R13363. No gene is listed for this step.
(8) L-Cystathionine <=> L-Homocysteine. Reaction R01286. No gene is listed for this step.
(9) L-Homocysteine <=> L-Methionine. 5-Methyltetrahydropteroyltri-L-glutamate + L-Homocysteine <=> Tetrahydropteroyltri-L-glutamate + L-Methionine (R04405, EC 2.1.1.14). Catalysed by 5-methyltetrahydropteroyltriglutamate--homocysteine methyltransferase: VDAG_03073.

De novo pyrimidine biosynthesis, glutamine (+ PRPP) => UMP (module M00051, partly present):
(1) L-Glutamine <=> Carbamoyl phosphate. 2 ATP + L-Glutamine + HCO3- + H2O <=> 2 ADP + Orthophosphate + L-Glutamate + Carbamoyl phosphate (R00575, EC 6.3.5.5). Catalysed by carbamoyl-phosphate synthase large subunit: VDAG_04183; carbamoyl-phosphate synthase small subunit: VDAG_00348; carbamoyl-phosphate synthase / aspartate carbamoyltransferase: VDAG_00477.
(2) Carbamoyl phosphate <=> N-Carbamoyl-L-aspartate. Carbamoyl phosphate + L-Aspartate <=> Orthophosphate + N-Carbamoyl-L-aspartate (R01397, EC 2.1.3.2). Catalysed by carbamoyl-phosphate synthase / aspartate carbamoyltransferase: VDAG_00477.
(3) N-Carbamoyl-L-aspartate <=> (S)-Dihydroorotate. (S)-Dihydroorotate + H2O <=> N-Carbamoyl-L-aspartate (R01993, EC 3.5.2.3). Catalysed by dihydroorotase: VDAG_06455.
(4) (S)-Dihydroorotate <=> Orotate. (S)-Dihydroorotate + Fumarate <=> Orotate + Succinate (R01867, EC 1.3.98.1). Catalysed by dihydroorotate dehydrogenase (fumarate): VDAG_00052. Alternatively: (S)-Dihydroorotate + Quinone <=> Orotate + Hydroquinone (R01868, EC 1.3.5.2). Catalysed by dihydroorotate dehydrogenase: VDAG_07935.
(5) Orotate + 5-Phospho-alpha-D-ribose 1-diphosphate <=> Orotidine 5'-phosphate. Orotidine 5'-phosphate + Diphosphate <=> Orotate + 5-Phospho-alpha-D-ribose 1-diphosphate (R01870, EC 2.4.2.10). Catalysed by orotate phosphoribosyltransferase: VDAG_08996; uridine monophosphate synthetase: VDAG_07013.
(6) Orotidine 5'-phosphate <=> UMP. Orotidine 5'-phosphate <=> UMP + CO2 (R00965, EC 4.1.1.23). Catalysed by uridine monophosphate synthetase: VDAG_07013.

Methionine salvage pathway (module M00034, partly present):
(1) L-Methionine <=> S-Adenosyl-L-methionine. Orthophosphate + Diphosphate + S-Adenosyl-L-methionine <=> ATP + L-Methionine + H2O (R00177, EC 2.5.1.6). Catalysed by S-adenosylmethionine synthetase: VDAG_03272.
(2) S-Adenosyl-L-methionine <=> S-Adenosylmethioninamine. S-Adenosyl-L-methionine + H+ <=> S-Adenosylmethioninamine + CO2 (R00178, EC 4.1.1.50). Catalysed by S-adenosylmethionine decarboxylase: VDAG_04972.
(3) S-Adenosylmethioninamine <=> 5'-Methylthioadenosine. Reaction R01920. No gene is listed for this step.
(4) 5'-Methylthioadenosine <=> 5-Methylthio-D-ribose. Reaction R01401. No gene is listed for this step.
(5) 5-Methylthio-D-ribose <=> S-Methyl-5-thio-D-ribose 1-phosphate. Reaction R04143. No gene is listed for this step.
Alternative to steps 4-5: 5'-Methylthioadenosine <=> S-Methyl-5-thio-D-ribose 1-phosphate. 5'-Methylthioadenosine + Orthophosphate <=> Adenine + S-Methyl-5-thio-D-ribose 1-phosphate (R01402, EC 2.4.2.28). Catalysed by 5'-methylthioadenosine phosphorylase: VDAG_05546.
(6) S-Methyl-5-thio-D-ribose 1-phosphate <=> S-Methyl-5-thio-D-ribulose 1-phosphate (R04420, EC 5.3.1.23). Catalysed by methylthioribose-1-phosphate isomerase: VDAG_02947.
(7) S-Methyl-5-thio-D-ribulose 1-phosphate <=> 2,3-Diketo-5-methylthiopentyl-1-phosphate. S-Methyl-5-thio-D-ribulose 1-phosphate <=> 2,3-Diketo-5-methylthiopentyl-1-phosphate + H2O (R07392, EC 4.2.1.109). Catalysed by methylthioribulose-1-phosphate dehydratase: VDAG_04126.
(8) 2,3-Diketo-5-methylthiopentyl-1-phosphate <=> 2-Hydroxy-3-keto-5-methylthiopentenyl-1-phosphate. Reaction R07393. No gene is listed for this step.
(9) 2-Hydroxy-3-keto-5-methylthiopentenyl-1-phosphate <=> 1,2-Dihydroxy-5-(methylthio)pent-1-en-3-one. Reaction R07394. No gene is listed for this step.
Alternative to steps 8-9: 2,3-Diketo-5-methylthiopentyl-1-phosphate <=> 1,2-Dihydroxy-5-(methylthio)pent-1-en-3-one. 2,3-Diketo-5-methylthiopentyl-1-phosphate + H2O <=> 1,2-Dihydroxy-5-(methylthio)pent-1-en-3-one + Orthophosphate (R07395, EC 3.1.3.77). Catalysed by enolase-phosphatase E1: VDAG_06308.
(10) 1,2-Dihydroxy-5-(methylthio)pent-1-en-3-one <=> 4-Methylthio-2-oxobutanoic acid. 1,2-Dihydroxy-5-(methylthio)pent-1-en-3-one + Oxygen <=> 4-Methylthio-2-oxobutanoic acid + Formate (R07364, EC 1.13.11.54). Catalysed by 1,2-dihydroxy-3-keto-5-methylthiopentene dioxygenase: VDAG_06607.
(11) 4-Methylthio-2-oxobutanoic acid => L-Methionine. Reaction R07396 or R12507. No gene is listed for this step.

Siroheme biosynthesis, glutamyl-tRNA => siroheme (module M00846, partly present):
(1) L-Glutamyl-tRNA(Glu) <=> (S)-4-Amino-5-oxopentanoate. Reaction R04109. No gene is listed for this step.
(2) (S)-4-Amino-5-oxopentanoate <=> 5-Aminolevulinate. Reaction R02272 (VDAG_05446), as in step 3 of module M00121.
(3) 5-Aminolevulinate <=> Porphobilinogen. Reaction R00036 (VDAG_08605), as in step 2 of module M00868.
(4) Porphobilinogen <=> Hydroxymethylbilane. Reaction R00084 (VDAG_05062), as in step 3 of module M00868.
(5) Hydroxymethylbilane <=> Uroporphyrinogen III. Reaction R03165 (VDAG_09445), as in step 4 of module M00868.
(6) Uroporphyrinogen III <=> Precorrin 2. 2 S-Adenosyl-L-methionine + Uroporphyrinogen III <=> 2 S-Adenosyl-L-homocysteine + Precorrin 2 (R03194, EC 2.1.1.107). Catalysed by uroporphyrin-III C-methyltransferase: VDAG_02810.
(7) Precorrin 2 <=> Sirohydrochlorin. Precorrin 2 + NAD+ <=> Sirohydrochlorin + NADH + H+ (R03947, EC 1.3.1.76). Catalysed by precorrin-2 dehydrogenase / sirohydrochlorin ferrochelatase: VDAG_08219.
(8) Sirohydrochlorin <=> Siroheme. Siroheme + 2 H+ <=> Fe2+ + Sirohydrochlorin (R02864, EC 4.99.1.4). Catalysed by precorrin-2 dehydrogenase / sirohydrochlorin ferrochelatase: VDAG_08219.

Heme biosynthesis, bacteria, glutamyl-tRNA => coproporphyrin III => heme (module M00926, partly present):
(1) L-Glutamyl-tRNA(Glu) <=> (S)-4-Amino-5-oxopentanoate. Reaction R04109. No gene is listed for this step.
(2) (S)-4-Amino-5-oxopentanoate <=> 5-Aminolevulinate. Reaction R02272 (VDAG_05446), as in step 3 of module M00121.
(3) 5-Aminolevulinate <=> Porphobilinogen. Reaction R00036 (VDAG_08605), as in step 2 of module M00868.
(4) Porphobilinogen <=> Hydroxymethylbilane. Reaction R00084 (VDAG_05062), as in step 3 of module M00868.
(5) Hydroxymethylbilane <=> Uroporphyrinogen III. Reaction R03165 (VDAG_09445), as in step 4 of module M00868.
(6) Uroporphyrinogen III <=> Coproporphyrinogen III. Reaction R03197 (VDAG_08717), as in step 5 of module M00868.
(7) Coproporphyrinogen III <=> Coproporphyrin III. Coproporphyrinogen III + 3 Oxygen <=> Coproporphyrin III + 3 Hydrogen peroxide (R04178, EC 1.3.3.15). Catalysed by protoporphyrinogen/coproporphyrinogen III oxidase: VDAG_04485.
(8) Coproporphyrin III <=> Fe-coproporphyrin III. Fe-coproporphyrin III + 2 H+ <=> Coproporphyrin III + Fe2+ (R11329, EC 4.99.1.9). Catalysed by protoporphyrin/coproporphyrin ferrochelatase: VDAG_10248.
(9) Fe-coproporphyrin III <=> Heme. Reaction R11522. No gene is listed for this step.

Riboflavin biosynthesis, fungi, GTP => riboflavin/FMN/FAD (module M00911, partly present):
(1) GTP <=> 2,5-Diamino-6-(5-phospho-D-ribosylamino)pyrimidin-4(3H)-one. GTP + 4 H2O <=> Formate + 2,5-Diamino-6-(5-phospho-D-ribosylamino)pyrimidin-4(3H)-one + 2 Orthophosphate (R00425, EC 3.5.4.25). Catalysed by GTP cyclohydrolase II: VDAG_02613.
(2) 2,5-Diamino-6-(5-phospho-D-ribosylamino)pyrimidin-4(3H)-one => 2,5-Diamino-6-(5-phospho-D-ribitylamino)pyrimidin-4(3H)-one. 2,5-Diamino-6-(5-phospho-D-ribosylamino)pyrimidin-4(3H)-one + NADH + H+ <=> 2,5-Diamino-6-(5-phospho-D-ribitylamino)pyrimidin-4(3H)-one + NAD+ (R09375, EC 1.1.1.302). Catalysed by 2,5-diamino-6-(ribosylamino)-4(3H)-pyrimidinone 5'-phosphate reductase: VDAG_00672. Alternatively: 2,5-Diamino-6-(5-phospho-D-ribosylamino)pyrimidin-4(3H)-one + NADPH + H+ <=> 2,5-Diamino-6-(5-phospho-D-ribitylamino)pyrimidin-4(3H)-one + NADP+ (R09376, EC 1.1.1.302). Catalysed by 2,5-diamino-6-(ribosylamino)-4(3H)-pyrimidinone 5'-phosphate reductase: VDAG_00672.
(3) 2,5-Diamino-6-(5-phospho-D-ribitylamino)pyrimidin-4(3H)-one <=> 5-Amino-6-(5'-phospho-D-ribitylamino)uracil. Reaction R09377. No gene is listed for this step.
(4) 5-Amino-6-(5'-phospho-D-ribitylamino)uracil <=> 5-Amino-6-(1-D-ribitylamino)uracil. Reaction R07280. No gene is listed for this step.
(5) New starting compound: D-Ribulose 5-phosphate <=> L-3,4-Dihydroxybutan-2-one 4-phosphate. D-Ribulose 5-phosphate <=> L-3,4-Dihydroxybutan-2-one 4-phosphate + Formate (R07281, EC 4.1.99.12). Catalysed by 3,4-dihydroxy 2-butanone 4-phosphate synthase: VDAG_01564.
(6) 5-Amino-6-(1-D-ribitylamino)uracil + L-3,4-Dihydroxybutan-2-one 4-phosphate <=> 6,7-Dimethyl-8-(D-ribityl)lumazine. 5-Amino-6-(1-D-ribitylamino)uracil + L-3,4-Dihydroxybutan-2-one 4-phosphate <=> 6,7-Dimethyl-8-(D-ribityl)lumazine + 2 H2O + Orthophosphate (R04457, EC 2.5.1.78). Catalysed by 6,7-dimethyl-8-ribityllumazine synthase: VDAG_08804.
(7) 6,7-Dimethyl-8-(D-ribityl)lumazine <=> Riboflavin. 2 6,7-Dimethyl-8-(D-ribityl)lumazine <=> Riboflavin + 5-Amino-6-(1-D-ribitylamino)uracil (R00066, EC 2.5.1.9). Catalysed by riboflavin synthase: VDAG_03194.
(8) Riboflavin <=> FMN. ATP + Riboflavin <=> ADP + FMN (R00549, EC 2.7.1.26). Catalysed by riboflavin kinase: VDAG_01582.
(9) FMN <=> FAD. ATP + FMN <=> Diphosphate + FAD (R00161, EC 2.7.7.2). Catalysed by FAD synthetase: VDAG_07996.

Adenine ribonucleotide degradation, AMP => Urate (module M00958, partly present):
(1) AMP <=> IMP. AMP + H2O <=> IMP + Ammonia (R00181, EC 3.5.4.6). Catalysed by AMP deaminase: VDAG_08850.
(2) IMP <=> Inosine. IMP + H2O <=> Inosine + Orthophosphate (R01126, EC 3.1.3.99, 3.1.3.-). Catalysed by IMP and pyridine-specific 5'-nucleotidase: VDAG_10339.
(3) From the substrate of step 1: AMP <=> Adenosine. Reaction R00183. No gene is listed for this step.
(4) Adenosine <=> Inosine. Adenosine + H2O <=> Inosine + Ammonia (R01560, EC 3.5.4.4). Catalysed by adenosine deaminase: VDAG_08025; adenosine deaminase CECR1: VDAG_00176, VDAG_05486, VDAG_08076.
(5) Inosine <=> Hypoxanthine. Reaction R01863. No gene is listed for this step.
(6) Hypoxanthine <=> Xanthine. Hypoxanthine + NAD+ + H2O <=> Xanthine + NADH + H+ (R01768, EC 1.17.1.4). Catalysed by xanthine dehydrogenase/oxidase: VDAG_07735. Alternatively: Hypoxanthine + Oxygen + H2O <=> Xanthine + Hydrogen peroxide (R01769, EC 1.17.3.2). Catalysed by xanthine dehydrogenase/oxidase: VDAG_07735.
(7) Xanthine <=> Urate. Xanthine + NAD+ + H2O <=> Urate + NADH + H+ (R02103, EC 1.17.1.4). Catalysed by xanthine dehydrogenase/oxidase: VDAG_07735. Alternatively: Xanthine + H2O + Oxygen <=> Urate + Hydrogen peroxide (R02107, EC 1.17.3.2). Catalysed by xanthine dehydrogenase/oxidase: VDAG_07735.

Purine degradation, xanthine => urea (module M00546, partly present):
(1) Xanthine <=> Urate. Reaction R02103 (VDAG_07735), as in step 7 of module M00958. Alternatively: Reaction R02107 (VDAG_07735), as in step 7 of module M00958.
(2) Urate <=> 5-Hydroxyisourate. Urate + Oxygen + H2O <=> 5-Hydroxyisourate + Hydrogen peroxide (R02106, EC 1.7.3.3). Catalysed by urate oxidase: VDAG_05692.
(3) 5-Hydroxyisourate <=> 5-Hydroxy-2-oxo-4-ureido-2,5-dihydro-1H-imidazole-5-carboxylate. 5-Hydroxyisourate + H2O <=> 5-Hydroxy-2-oxo-4-ureido-2,5-dihydro-1H-imidazole-5-carboxylate (R06601, EC 3.5.2.17). Catalysed by 5-hydroxyisourate hydrolase: VDAG_00031.
(4) 5-Hydroxy-2-oxo-4-ureido-2,5-dihydro-1H-imidazole-5-carboxylate <=> (S)-Allantoin. Reaction R06604. No gene is listed for this step.
(5) (S)-Allantoin <=> Allantoate. (S)-Allantoin + H2O <=> Allantoate (R02425, EC 3.5.2.5). Catalysed by allantoinase: VDAG_02195.
(6) Allantoate <=> Urea. Allantoate + H2O <=> (S)-Ureidoglycolate + Urea (R02422, EC 3.5.3.4). Catalysed by allantoicase: VDAG_03910.

Ascorbate biosynthesis, animals, glucose-1P => ascorbate (module M00129, partly present):
(1) D-Glucose 1-phosphate <=> UDP-glucose. Reaction R00289 (VDAG_03025), as in step 3 of module M00549.
(2) UDP-glucose <=> UDP-glucuronate. UDP-glucose + H2O + 2 NAD+ <=> UDP-glucuronate + 2 NADH + 2 H+ (R00286, EC 1.1.1.22). Catalysed by UDPglucose 6-dehydrogenase: VDAG_02126.
(3) UDP-glucuronate <=> beta-D-Glucuronoside. Reaction R01383. No gene is listed for this step.
(4) beta-D-Glucuronoside <=> D-Glucuronate. Reaction R01478. No gene is listed for this step.
(5) D-Glucuronate <=> L-Gulonate. L-Gulonate + NADP+ <=> D-Glucuronate + NADPH + H+ (R01481, EC 1.1.1.2). Catalysed by alcohol dehydrogenase (NADP+): VDAG_03397, VDAG_03874, VDAG_05646, VDAG_08959, VDAG_09741, VDAG_10046.
(6) L-Gulonate <=> L-Gulono-1,4-lactone. L-Gulono-1,4-lactone + H2O <=> L-Gulonate (R02933, EC 3.1.1.17). Catalysed by gluconolactonase: VDAG_08282.
(7) L-Gulono-1,4-lactone => Ascorbate. L-Gulono-1,4-lactone + Oxygen <=> L-xylo-Hexulonolactone + Hydrogen peroxide (R03184, EC 1.1.3.8). Catalysed by L-gulonolactone oxidase: VDAG_01698. Then: Ascorbate <=> L-xylo-Hexulonolactone (R00647). Non-enzymatic. Alternatively: L-Gulono-1,4-lactone + Oxygen <=> Ascorbate + Hydrogen peroxide (R10053, EC 1.1.3.8). Catalysed by L-gulonolactone oxidase: VDAG_01698.

Pantothenate biosynthesis, valine/L-aspartate => pantothenate (module M00119, partly present):
(1) L-Valine <=> 3-Methyl-2-oxobutanoic acid. Reaction R01214 (VDAG_01637, VDAG_01845, VDAG_02852, VDAG_05985), as in step 5 of module M00019.
(2) 3-Methyl-2-oxobutanoic acid <=> 2-Dehydropantoate. 5,10-Methylenetetrahydrofolate + 3-Methyl-2-oxobutanoic acid + H2O <=> Tetrahydrofolate + 2-Dehydropantoate (R01226, EC 2.1.2.11). Catalysed by 3-methyl-2-oxobutanoate hydroxymethyltransferase: VDAG_10056.
(3) 2-Dehydropantoate <=> (R)-Pantoate. (R)-Pantoate + NADP+ <=> 2-Dehydropantoate + NADPH + H+ (R02472, EC 1.1.1.169). Catalysed by 2-dehydropantoate 2-reductase: VDAG_07461, VDAG_10302.
(4) New starting compound: L-Aspartate <=> beta-Alanine. L-Aspartate <=> beta-Alanine + CO2 (R00489, EC 4.1.1.15). Catalysed by glutamate decarboxylase: VDAG_01819, VDAG_02259, VDAG_08189.
(5) (R)-Pantoate + beta-Alanine <=> Pantothenate. ATP + (R)-Pantoate + beta-Alanine <=> AMP + Diphosphate + Pantothenate (R02473, EC 6.3.2.1). Catalysed by pantoate--beta-alanine ligase: VDAG_10185.

Malonate semialdehyde pathway, propanoyl-CoA => acetyl-CoA (module M00013, partly present):
(1) Propanoyl-CoA <=> Propenoyl-CoA. Reaction R04432 or R12356. No gene is listed for this step.
(2) Propenoyl-CoA <=> 3-Hydroxypropionyl-CoA. 3-Hydroxypropionyl-CoA <=> Propenoyl-CoA + H2O (R03045, EC 4.2.1.17, 4.2.1.-). Catalysed by enoyl-CoA hydratase: VDAG_02910, VDAG_03757, VDAG_07710; multifunctional beta-oxidation protein: VDAG_00395, VDAG_04959.
(3) 3-Hydroxypropionyl-CoA <=> 3-Hydroxypropanoate. 3-Hydroxypropanoate + CoA <=> 3-Hydroxypropionyl-CoA + H2O (R03158, EC 3.1.2.4). Catalysed by 3-hydroxyisobutyryl-CoA hydrolase: VDAG_09241.
(4) 3-Hydroxypropanoate <=> 3-Oxopropanoate. 3-Hydroxypropanoate + NAD+ <=> 3-Oxopropanoate + NADH + H+ (R01608, EC 1.1.1.59). Catalysed by 3-hydroxyisobutyrate/3-hydroxypropionate dehydrogenase: VDAG_07909.
(5) 3-Oxopropanoate <=> Acetyl-CoA. 3-Oxopropanoate + CoA + NAD+ <=> Acetyl-CoA + CO2 + NADH + H+ (R00705, EC 1.2.1.18, 1.2.1.27). Catalysed by malonate-semialdehyde dehydrogenase (acetylating) / methylmalonate-semialdehyde dehydrogenase: VDAG_04128. Alternatively: 3-Oxopropanoate + CoA + NADP+ <=> Acetyl-CoA + CO2 + NADPH + H+ (R00706, EC 1.2.1.18). Catalysed by malonate-semialdehyde dehydrogenase (acetylating) / methylmalonate-semialdehyde dehydrogenase: VDAG_04128.

C5 isoprenoid biosynthesis, mevalonate pathway (module M00095, partly present):
(1) Acetyl-CoA <=> Acetoacetyl-CoA. Reaction R00238 (VDAG_00970, VDAG_09022, VDAG_01631, VDAG_04957, VDAG_08146, VDAG_08250, VDAG_09090), as in step 28 of module M00087.
(2) Acetoacetyl-CoA + Acetyl-CoA <=> (S)-3-Hydroxy-3-methylglutaryl-CoA. (S)-3-Hydroxy-3-methylglutaryl-CoA + CoA <=> Acetyl-CoA + H2O + Acetoacetyl-CoA (R01978, EC 2.3.3.10). Catalysed by hydroxymethylglutaryl-CoA synthase: VDAG_10091.
(3) (S)-3-Hydroxy-3-methylglutaryl-CoA <=> (R)-Mevalonate. Reaction R02082. No gene is listed for this step.
(4) (R)-Mevalonate <=> (R)-5-Phosphomevalonate. ATP + (R)-Mevalonate <=> ADP + (R)-5-Phosphomevalonate (R02245, EC 2.7.1.36). Catalysed by mevalonate kinase: VDAG_09975.
(5) (R)-5-Phosphomevalonate <=> (R)-5-Diphosphomevalonate. ATP + (R)-5-Phosphomevalonate <=> ADP + (R)-5-Diphosphomevalonate (R03245, EC 2.7.4.2). Catalysed by phosphomevalonate kinase: VDAG_08056.
(6) (R)-5-Diphosphomevalonate <=> Isopentenyl diphosphate. ATP + (R)-5-Diphosphomevalonate <=> ADP + Orthophosphate + Isopentenyl diphosphate + CO2 (R01121, EC 4.1.1.33). Catalysed by diphosphomevalonate decarboxylase: VDAG_03794.
(7) Isopentenyl diphosphate <=> Dimethylallyl diphosphate. Reaction R01123. No gene is listed for this step.

Pantothenate biosynthesis, 2-oxoisovalerate/spermine => pantothenate (module M00913, partly present):
(1) 3-Methyl-2-oxobutanoic acid <=> 2-Dehydropantoate. Reaction R01226 (VDAG_10056), as in step 2 of module M00119.
(2) 2-Dehydropantoate <=> (R)-Pantoate. Reaction R02472 (VDAG_07461, VDAG_10302), as in step 3 of module M00119.
(3) New starting compound: Spermine <=> 3-Aminopropanal. Spermine + Oxygen + H2O <=> Spermidine + 3-Aminopropanal + Hydrogen peroxide (R09076, EC 1.5.3.16). Catalysed by polyamine oxidase: VDAG_02801.
(4) 3-Aminopropanal <=> beta-Alanine. 3-Aminopropanal + NAD+ + H2O <=> beta-Alanine + NADH + H+ (R00904, EC 1.2.1.3). Catalysed by aldehyde dehydrogenase (NAD+): VDAG_01179, VDAG_02013, VDAG_06372, VDAG_07327, VDAG_08802, VDAG_09789.
(5) (R)-Pantoate + beta-Alanine <=> Pantothenate. Reaction R02473 (VDAG_10185), as in step 5 of module M00119.

Thiamine biosynthesis, pyridoxal-5P => TMP/thiamine/TPP (module M00898, partly present):
(1) Glycine + NAD+ <=> ADP-5-ethyl-4-methylthiazole-2-carboxylate. NAD+ + Glycine + [Protein]-L-cysteine <=> ADP-5-ethyl-4-methylthiazole-2-carboxylate + Nicotinamide + [Protein]-dehydroalanine + 3 H2O (R10685, EC 2.4.2.60). Catalysed by cysteine-dependent adenosine diphosphate thiazole synthase: VDAG_01137.
(2) ADP-5-ethyl-4-methylthiazole-2-carboxylate <=> 2-(2-Carboxy-4-methylthiazol-5-yl)ethyl phosphate. Reaction R10711. No gene is listed for this step.
(3) New starting compound: Pyridoxal phosphate <=> 4-Amino-2-methyl-5-(phosphooxymethyl)pyrimidine. Pyridoxal phosphate + L-Histidine <=> 4-Amino-2-methyl-5-(phosphooxymethyl)pyrimidine (R10686). Catalysed by pyrimidine precursor biosynthesis enzyme: VDAG_07211.
(4) 4-Amino-2-methyl-5-(phosphooxymethyl)pyrimidine <=> 4-Amino-5-hydroxymethyl-2-methylpyrimidine diphosphate. ATP + 4-Amino-2-methyl-5-(phosphooxymethyl)pyrimidine <=> ADP + 4-Amino-5-hydroxymethyl-2-methylpyrimidine diphosphate (R04509, EC 2.7.4.7). Catalysed by hydroxymethylpyrimidine/phosphomethylpyrimidine kinase / thiaminase: VDAG_05690.
(5) 4-Amino-5-hydroxymethyl-2-methylpyrimidine diphosphate + 2-(2-Carboxy-4-methylthiazol-5-yl)ethyl phosphate <=> Thiamin monophosphate. Reaction R10712. No gene is listed for this step.
(6) Thiamin monophosphate <=> Thiamine. Thiamin monophosphate + H2O <=> Thiamine + Orthophosphate (R02135, EC 3.1.3.1, 3.1.3.100, 3.1.3.2). Catalysed by alkaline phosphatase: VDAG_00831, VDAG_03388, VDAG_05667; acid phosphatase: VDAG_05345, VDAG_06365; low molecular weight phosphotyrosine protein phosphatase: VDAG_02585; thiamine phosphate phosphatase / amino-HMP aminohydrolase: VDAG_03013.
(7) Thiamine <=> Thiamin diphosphate. ATP + Thiamine <=> AMP + Thiamin diphosphate (R00619, EC 2.7.6.2). Catalysed by thiamine pyrophosphokinase: VDAG_08269.

Ornithine biosynthesis, glutamate => ornithine (module M00028, partly present):
(1) L-Glutamate <=> N-Acetyl-L-glutamate. Acetyl-CoA + L-Glutamate <=> CoA + N-Acetyl-L-glutamate (R00259, EC 2.3.1.1). Catalysed by amino-acid N-acetyltransferase: VDAG_09029; glutamate N-acetyltransferase / amino-acid N-acetyltransferase: VDAG_08462.
(2) N-Acetyl-L-glutamate <=> N-Acetyl-L-glutamate 5-phosphate. Reaction R02649. No gene is listed for this step.
(3) N-Acetyl-L-glutamate 5-phosphate <=> N-Acetyl-L-glutamate 5-semialdehyde. Reaction R03443. No gene is listed for this step.
